One subsystem of AGORA2 Staphylococcus aureus subsp aureus VRS11b, a genome-scale metabolic model of Staphylococcus aureus subsp aureus VRS11b, version 2.01: 8 reactions and 5 genes.

1. 1-deoxy-D-xylulose 5-phosphate synthase, EC 4.1.3.37
   Glyceraldehyde 3-phosphate + H+ + Pyruvate => CO2 + 1-deoxy-D-xylulose 5-phosphate  (cytosol)

2. geranylgeranyltranstransferase, EC 2.5.1.81
   2-trans,6-trans,10-trans-geranylgeranyl diphosphate(3-) + Isopentenyl diphosphate => all-trans-Pentaprenyl diphosphate + Diphosphate  (cytosol)
   Genes: MQW_RS12450 or MQW_RS12460

3. trans-pentaprenyltranstransferase, EC 2.5.1.90
   Isopentenyl diphosphate + all-trans-Pentaprenyl diphosphate => all-trans-Hexaprenyl diphosphate + Diphosphate  (cytosol)
   Genes: MQW_RS12450 or MQW_RS12460

4. trans-hexaprenyltranstransferase, EC 2.5.1.30
   all-trans-Hexaprenyl diphosphate + Isopentenyl diphosphate => all-trans-Heptaprenyl diphosphate + Diphosphate  (cytosol)
   Genes: MQW_RS12450 and MQW_RS12460

5. all-trans-Heptaprenyltransferase, EC 2.5.1.90
   all-trans-Heptaprenyl diphosphate + Isopentenyl diphosphate => all-trans-Octaprenyl diphosphate + Diphosphate  (cytosol)

6. 2-C-methyl-D-erythritol 4-phosphate cytidylyltransferase, EC 2.7.7.60
   2-C-methyl-D-erythritol 4-phosphate + CTP + H+ => 4-(cytidine 5-diphospho)-2-C-methyl-D-erythritol + Diphosphate  (cytosol)
   Genes: MQW_RS06820 or MQW_RS06800

7. 4-(cytidine 5-diphospho)-2-C-methyl-D-erythritol kinase, EC 2.7.1.148
   4-(cytidine 5-diphospho)-2-C-methyl-D-erythritol + ATP => 2-phospho-4-(cytidine 5-diphospho)-2-C-methyl-D-erythritol + ADP + H+  (cytosol)
   Genes: MQW_RS07865

8. prenyl transferase, EC 2.5.1.30
   Farnesyl diphosphate + 4 Isopentenyl diphosphate => all-trans-Heptaprenyl diphosphate + 4 Diphosphate  (cytosol)

Genes: MQW_RS07865, MQW_RS12450, MQW_RS12460, MQW_RS06820, MQW_RS06800

Subsystem: Terpenoid backbone biosynthesis